Cardiolipin Biosynthesis CL(10:0/13:0/i-22:0/i-22:0) (SMP0177419, PW179111)

Organism: Homo sapiens
Category: Metabolite Pathway / Metabolic

Description
Cardiolipin (CL) is an important component of the inner mitochondrial membrane where it constitutes about 20% of the total lipid composition. It is essential for the optimal function of numerous enzymes that are involved in mitochondrial energy metabolism (Wikipedia). Cardiolipin biosynthesis occurs mainly in the mitochondria, but there also exists an alternative synthesis route for CDP-diacylglycerol that takes place in the endoplasmic reticulum. This second route may supplement this pathway. All membrane-localized enzymes are coloured dark green in the image. First, dihydroxyacetone phosphate (or glycerone phosphate) from glycolysis is used by the cytosolic enzyme glycerol-3-phosphate dehydrogenase [NAD(+)] to synthesize sn-glycerol 3-phosphate. Second, the mitochondrial outer membrane enzyme glycerol-3-phosphate acyltransferase esterifies an acyl-group to the sn-1 position of sn-glycerol 3-phosphate to form 1-acyl-sn-glycerol 3-phosphate (lysophosphatidic acid or LPA). Third, the enzyme 1-acyl-sn-glycerol-3-phosphate acyltransferase converts LPA into phosphatidic acid (PA or 1,2-diacyl-sn-glycerol 3-phosphate) by esterifying an acyl-group to the sn-2 position of the glycerol backbone. PA is then transferred to the inner mitochondrial membrane to continue cardiolipin synthesis. Fourth, magnesium-dependent phosphatidate cytidylyltransferase catalyzes the conversion of PA into CDP-diacylglycerol. Fifth, CDP-diacylglycerol--glycerol-3-phosphate 3-phosphatidyltransferase synthesizes phosphatidylglycerophosphate (PGP). Sixth, phosphatidylglycerophosphatase and protein-tyrosine phosphatase dephosphorylates PGP to form phosphatidylglycerol (PG). Last, cardiolipin synthase catalyzes the synthesis of cardiolipin by transferring a phosphatidyl group from a second CDP-diacylglycerol to PG. It requires a divalent metal cation cofactor.

Proteins
Glycerol-3-phosphate dehydrogenase [NAD(+)], cytoplasmic (GPD1, P21695); 1-Acyl-sn-glycerol-3-phosphate acyltransferase epsilon (AGPAT5, Q9NUQ2); Phosphatidate cytidylyltransferase 2 (CDS2, O95674); CDP-diacylglycerol--glycerol-3-phosphate 3-phosphatidyltransferase, mitochondrial (PGS1, Q32NB8); Phosphatidylglycerophosphatase and protein-tyrosine phosphatase 1 (PTPMT1, Q8WUK0); Cardiolipin synthase (CRLS1, Q9UJA2); Glycerol-3-phosphate acyltransferase

Genes in the diagram
GPAM

Metabolites
CDP-DG(i-22:0/i-22:0); Coenzyme A; Cytidine monophosphate; Cytidine triphosphate; Decanoyl-CoA; Dihydroxyacetone phosphate; Glycerol 3-phosphate; Hydrogen Ion; LysoPA(10:0/0:0); NAD; NADH; PA(10:0/13:0); PG(16:0/16:0); Phosphate; Pyrophosphate; Tridecanoyl-CoA; Water

Reactions among these elements
1. Dihydroxyacetone phosphate + NADH => Glycerol 3-phosphate + NAD; catalysed by Glycerol-3-phosphate dehydrogenase [NAD(+)], cytoplasmic (GPD1)
2. Decanoyl-CoA + Glycerol 3-phosphate => Coenzyme A + LysoPA(10:0/0:0); catalysed by Glycerol-3-phosphate acyltransferase (GPAM), glycerol-3-phosphate acyltransferase
3. LysoPA(10:0/0:0) + Tridecanoyl-CoA => Coenzyme A + PA(10:0/13:0); catalysed by 1-Acyl-sn-glycerol-3-phosphate acyltransferase epsilon

References
PMID 16678169, PMID 21173190, PMID 22409430, PMID 18238778, PMID 16460752, PMID 24549054, PMID 7772607, PMID 14702039, PMID 17974005